Reactions with no subsystem in Saccharomyces cerevisiae S288C (part 12 of 120)
Subsystem of modelSCE_galactosidase (edkerk/pcSecYeastSpecies), a genome-scale metabolic model of Saccharomyces cerevisiae S288C. It holds 21264 reactions and 874 genes.

reaction | equation | compartment | EC | gene rule | PMID
YOR149C_GPI_G6_M9_ER demanosylation_s_ERAD3A_sec_Mns1p_complex | 2 H2O + YOR149C_GPI_G6_M9_misf_G1 → 2 D-mannose + YOR149C_GPI_G6_M9_misf_G2 | endoplasmic reticulum | - | - | -
YOR149C_GPI_G6_M9_ERNG_FL_NG_Htm1p_Pdi1P complex ER demanosylation | 2 H2O + YOR149C_GPI_G6_M9_misf_G2 → 2 D-mannose + YOR149C_GPI_G6_M9_misf_G3 | endoplasmic reticulum | - | - | -
YOR149C GPI G6 M9 GPImisfoldII | H2O + YOR149C_GPI_G6_M9_misf_G3 → 6-O-2-O-alpha-D-mannosyl-(1-2)-{alpha-D-mannosyl-2-O-((2-aminoethyl)phosphoryl)-(1-2)-alpha-D-mannosyl-(1-6)-2-O-((2-aminoethyl)phosphoryl)-alpha-D-mannosyl-(1-4)-alpha-D-glucosaminyl}-O-inositol-P-ceramide C (C26) + YOR149C_GPI_G6_M9_misf_G4 | endoplasmic reticulum | - | - | -
YPL076W_GPI_GPI transfer using sugar and lipid dispatched from misfolded GPI protein_GPIR_complex | 6-O-2-O-alpha-D-mannosyl-(1-2)-{alpha-D-mannosyl-2-O-((2-aminoethyl)phosphoryl)-(1-2)-alpha-D-mannosyl-(1-6)-2-O-((2-aminoethyl)phosphoryl)-alpha-D-mannosyl-(1-4)-alpha-D-glucosaminyl}-O-inositol-P-ceramide C (C26) + YPL076W → H2O + YPL076W_GPI_G6 | endoplasmic reticulum | - | - | -
YPL076W GPI G6 ERAD misfold sec Kar2p complex | 7 H2O + 7 ATP + YPL076W_GPI_G6 → 7 H+ + 7 phosphate + 7 ADP + YPL076W_GPI_G6_misf | endoplasmic reticulum | - | - | -
YPL076W GPI G6 ERAD2B | YPL076W_GPI_G6_misf → YPL076W_GPI_G6_misf_G1 | endoplasmic reticulum | - | - | -
YPL076W_GPI_G6_ER no real function3 | YPL076W_GPI_G6_misf_G1 → YPL076W_GPI_G6_misf_G2 | endoplasmic reticulum | - | - | -
YPL076W_GPI_G6_ER no real function4 | YPL076W_GPI_G6_misf_G2 → YPL076W_GPI_G6_misf_G3 | endoplasmic reticulum | - | - | -
YPL076W GPI G6 GPImisfoldII | H2O + YPL076W_GPI_G6_misf_G3 → 6-O-2-O-alpha-D-mannosyl-(1-2)-{alpha-D-mannosyl-2-O-((2-aminoethyl)phosphoryl)-(1-2)-alpha-D-mannosyl-(1-6)-2-O-((2-aminoethyl)phosphoryl)-alpha-D-mannosyl-(1-4)-alpha-D-glucosaminyl}-O-inositol-P-ceramide C (C26) + YPL076W_GPI_G6_misf_G4 | endoplasmic reticulum | - | - | -
YPL175W_GPI_GPI transfer using sugar and lipid dispatched from misfolded GPI protein_GPIR_complex | 6-O-2-O-alpha-D-mannosyl-(1-2)-{alpha-D-mannosyl-2-O-((2-aminoethyl)phosphoryl)-(1-2)-alpha-D-mannosyl-(1-6)-2-O-((2-aminoethyl)phosphoryl)-alpha-D-mannosyl-(1-4)-alpha-D-glucosaminyl}-O-inositol-P-ceramide C (C26) + YPL175W → H2O + YPL175W_GPI_G6 | endoplasmic reticulum | - | - | -
YPL175W GPI G6 ERAD misfold sec Kar2p complex | 11 H2O + 11 ATP + YPL175W_GPI_G6 → 11 H+ + 11 phosphate + 11 ADP + YPL175W_GPI_G6_misf | endoplasmic reticulum | - | - | -
YPL175W GPI G6 ERAD2B | YPL175W_GPI_G6_misf → YPL175W_GPI_G6_misf_G1 | endoplasmic reticulum | - | - | -
YPL175W_GPI_G6_ER no real function3 | YPL175W_GPI_G6_misf_G1 → YPL175W_GPI_G6_misf_G2 | endoplasmic reticulum | - | - | -
YPL175W_GPI_G6_ER no real function4 | YPL175W_GPI_G6_misf_G2 → YPL175W_GPI_G6_misf_G3 | endoplasmic reticulum | - | - | -
YPL175W GPI G6 GPImisfoldII | H2O + YPL175W_GPI_G6_misf_G3 → 6-O-2-O-alpha-D-mannosyl-(1-2)-{alpha-D-mannosyl-2-O-((2-aminoethyl)phosphoryl)-(1-2)-alpha-D-mannosyl-(1-6)-2-O-((2-aminoethyl)phosphoryl)-alpha-D-mannosyl-(1-4)-alpha-D-glucosaminyl}-O-inositol-P-ceramide C (C26) + YPL175W_GPI_G6_misf_G4 | endoplasmic reticulum | - | - | -
YCR017C_GPI_GPI transfer using sugar and lipid dispatched from misfolded GPI protein_GPIR_complex | 6-O-2-O-alpha-D-mannosyl-(1-2)-{alpha-D-mannosyl-2-O-((2-aminoethyl)phosphoryl)-(1-2)-alpha-D-mannosyl-(1-6)-2-O-((2-aminoethyl)phosphoryl)-alpha-D-mannosyl-(1-4)-alpha-D-glucosaminyl}-O-inositol-P-ceramide C (C26) + YCR017C → H2O + YCR017C_GPI_G6 | endoplasmic reticulum | - | - | -
YCR017C_GPI_G6_ERNG_NG_OSTC_complex ER N-glycosylation | 5 Glucose(3)Mannose(9)GlucoseNAc(2)-PP-dolichol + YCR017C_GPI_G6 → 5 dolichyl phosphate + YCR017C_GPI_G6_G3M9 | endoplasmic reticulum | - | - | -
YCR017C_GPI_G6_ERNG_FLI_NG_Cwh41p_complex ER Glycan trimming I | 5 H2O + YCR017C_GPI_G6_G3M9 → 5 D-glucose + YCR017C_GPI_G6_G2M9 | endoplasmic reticulum | - | - | -
YCR017C_GPI_G6_ERNG_FLII_NG_Rot2p_complex ER Glycan trimming II | 5 H2O + YCR017C_GPI_G6_G2M9 → 5 D-glucose + YCR017C_GPI_G6_G1M9 | endoplasmic reticulum | - | - | -
YCR017C_GPI_G6_ERNG_FLIII_NG_Rot2p_complex ER Glycan trimming III | 5 H2O + YCR017C_GPI_G6_G1M9 → 5 D-glucose + YCR017C_GPI_G6_M9 | endoplasmic reticulum | - | - | -
YCR017C_GPI_G6_ERNG_FLIV_NG_Mns1p_complex ER demanosylation I | 5 H2O + YCR017C_GPI_G6_M9 → 5 D-mannose + YCR017C_GPI_G6_M8 | endoplasmic reticulum | - | - | -
YCR017C_GPI_G6_M8_COPII_GPI_ERGL1C_sec_Sec12p_Sar1p_Sec23p_Sec24p_Emp24p_Erp1p_Erp2p_Erv25p_Bos1p_Bet1p_complex Pre budding complex forming for GPI-anchored proteins | H2O + GTP + YCR017C_GPI_G6_M8 → H+ + phosphate + GDP + YCR017C_GPI_G6_M8_GPI_G1_COP | endoplasmic reticulum | - | - | -
YCR017C GPI G6 M9 ERAD misfold sec Kar2p complex | 24 H2O + 24 ATP + YCR017C_GPI_G6_M9 → 24 H+ + 24 phosphate + 24 ADP + YCR017C_GPI_G6_M9_misf | endoplasmic reticulum | - | - | -
YCR017C GPI G6 M9 ERAD2B | YCR017C_GPI_G6_M9_misf → YCR017C_GPI_G6_M9_misf_G1 | endoplasmic reticulum | - | - | -
YCR017C_GPI_G6_M9_ER demanosylation_s_ERAD3A_sec_Mns1p_complex | 5 H2O + YCR017C_GPI_G6_M9_misf_G1 → 5 D-mannose + YCR017C_GPI_G6_M9_misf_G2 | endoplasmic reticulum | - | - | -
YCR017C_GPI_G6_M9_ERNG_FL_NG_Htm1p_Pdi1P complex ER demanosylation | 5 H2O + YCR017C_GPI_G6_M9_misf_G2 → 5 D-mannose + YCR017C_GPI_G6_M9_misf_G3 | endoplasmic reticulum | - | - | -
YCR017C GPI G6 M9 GPImisfoldII | H2O + YCR017C_GPI_G6_M9_misf_G3 → 6-O-2-O-alpha-D-mannosyl-(1-2)-{alpha-D-mannosyl-2-O-((2-aminoethyl)phosphoryl)-(1-2)-alpha-D-mannosyl-(1-6)-2-O-((2-aminoethyl)phosphoryl)-alpha-D-mannosyl-(1-4)-alpha-D-glucosaminyl}-O-inositol-P-ceramide C (C26) + YCR017C_GPI_G6_M9_misf_G4 | endoplasmic reticulum | - | - | -
YDR331W_DSB_GPI_GPI transfer using sugar and lipid dispatched from misfolded GPI protein_GPIR_complex | 6-O-2-O-alpha-D-mannosyl-(1-2)-{alpha-D-mannosyl-2-O-((2-aminoethyl)phosphoryl)-(1-2)-alpha-D-mannosyl-(1-6)-2-O-((2-aminoethyl)phosphoryl)-alpha-D-mannosyl-(1-4)-alpha-D-glucosaminyl}-O-inositol-P-ceramide C (C26) + YDR331W_DSB → H2O + YDR331W_DSB_GPI_G6 | endoplasmic reticulum | - | - | -
YDR331W_DSB_GPI_G6_ERNG_NG_OSTC_complex ER N-glycosylation | 2 Glucose(3)Mannose(9)GlucoseNAc(2)-PP-dolichol + YDR331W_DSB_GPI_G6 → 2 dolichyl phosphate + YDR331W_DSB_GPI_G6_G3M9 | endoplasmic reticulum | - | - | -
YDR331W_DSB_GPI_G6_ERNG_FLI_NG_Cwh41p_complex ER Glycan trimming I | 2 H2O + YDR331W_DSB_GPI_G6_G3M9 → 2 D-glucose + YDR331W_DSB_GPI_G6_G2M9 | endoplasmic reticulum | - | - | -
YDR331W_DSB_GPI_G6_ERNG_FLII_NG_Rot2p_complex ER Glycan trimming II | 2 H2O + YDR331W_DSB_GPI_G6_G2M9 → 2 D-glucose + YDR331W_DSB_GPI_G6_G1M9 | endoplasmic reticulum | - | - | -
YDR331W_DSB_GPI_G6_ERNG_FLIII_NG_Rot2p_complex ER Glycan trimming III | 2 H2O + YDR331W_DSB_GPI_G6_G1M9 → 2 D-glucose + YDR331W_DSB_GPI_G6_M9 | endoplasmic reticulum | - | - | -
YDR331W_DSB_GPI_G6_ERNG_FLIV_NG_Mns1p_complex ER demanosylation I | 2 H2O + YDR331W_DSB_GPI_G6_M9 → 2 D-mannose + YDR331W_DSB_GPI_G6_M8 | endoplasmic reticulum | - | - | -
YDR331W_DSB_GPI_G6_M8_COPII_GPI_ERGL1C_sec_Sec12p_Sar1p_Sec23p_Sec24p_Emp24p_Erp1p_Erp2p_Erv25p_Bos1p_Bet1p_complex Pre budding complex forming for GPI-anchored proteins | H2O + GTP + YDR331W_DSB_GPI_G6_M8 → H+ + phosphate + GDP + YDR331W_DSB_GPI_G6_M8_GPI_G1_COP | endoplasmic reticulum | - | - | -
YDR331W DSB GPI G6 M9 ERAD misfold sec Kar2p complex | 10 H2O + 10 ATP + YDR331W_DSB_GPI_G6_M9 → 10 H+ + 10 phosphate + 10 ADP + YDR331W_DSB_GPI_G6_M9_misf | endoplasmic reticulum | - | - | -
YDR331W DSB GPI G6 M9 ERAD2A sec Pdi1p complex | 2 glutathione + YDR331W_DSB_GPI_G6_M9_misf → 2 H+ + glutathione disulfide + YDR331W_DSB_GPI_G6_M9_misf_G1 | endoplasmic reticulum | - | - | -
YDR331W_DSB_GPI_G6_M9_ER demanosylation_s_ERAD3A_sec_Mns1p_complex | 2 H2O + YDR331W_DSB_GPI_G6_M9_misf_G1 → 2 D-mannose + YDR331W_DSB_GPI_G6_M9_misf_G2 | endoplasmic reticulum | - | - | -
YDR331W_DSB_GPI_G6_M9_ERNG_FL_NG_Htm1p_Pdi1P complex ER demanosylation | 2 H2O + YDR331W_DSB_GPI_G6_M9_misf_G2 → 2 D-mannose + YDR331W_DSB_GPI_G6_M9_misf_G3 | endoplasmic reticulum | - | - | -
YDR331W DSB GPI G6 M9 GPImisfoldII | H2O + YDR331W_DSB_GPI_G6_M9_misf_G3 → 6-O-2-O-alpha-D-mannosyl-(1-2)-{alpha-D-mannosyl-2-O-((2-aminoethyl)phosphoryl)-(1-2)-alpha-D-mannosyl-(1-6)-2-O-((2-aminoethyl)phosphoryl)-alpha-D-mannosyl-(1-4)-alpha-D-glucosaminyl}-O-inositol-P-ceramide C (C26) + YDR331W_DSB_GPI_G6_M9_misf_G4 | endoplasmic reticulum | - | - | -
YDR434W_GPI_GPI transfer using sugar and lipid dispatched from misfolded GPI protein_GPIR_complex | 6-O-2-O-alpha-D-mannosyl-(1-2)-{alpha-D-mannosyl-2-O-((2-aminoethyl)phosphoryl)-(1-2)-alpha-D-mannosyl-(1-6)-2-O-((2-aminoethyl)phosphoryl)-alpha-D-mannosyl-(1-4)-alpha-D-glucosaminyl}-O-inositol-P-ceramide C (C26) + YDR434W → H2O + YDR434W_GPI_G6 | endoplasmic reticulum | - | - | -
YDR434W_GPI_G6_ERNG_NG_OSTC_complex ER N-glycosylation | 5 Glucose(3)Mannose(9)GlucoseNAc(2)-PP-dolichol + YDR434W_GPI_G6 → 5 dolichyl phosphate + YDR434W_GPI_G6_G3M9 | endoplasmic reticulum | - | - | -
YDR434W_GPI_G6_ERNG_FLI_NG_Cwh41p_complex ER Glycan trimming I | 5 H2O + YDR434W_GPI_G6_G3M9 → 5 D-glucose + YDR434W_GPI_G6_G2M9 | endoplasmic reticulum | - | - | -
YDR434W_GPI_G6_ERNG_FLII_NG_Rot2p_complex ER Glycan trimming II | 5 H2O + YDR434W_GPI_G6_G2M9 → 5 D-glucose + YDR434W_GPI_G6_G1M9 | endoplasmic reticulum | - | - | -
YDR434W_GPI_G6_ERNG_FLIII_NG_Rot2p_complex ER Glycan trimming III | 5 H2O + YDR434W_GPI_G6_G1M9 → 5 D-glucose + YDR434W_GPI_G6_M9 | endoplasmic reticulum | - | - | -
YDR434W_GPI_G6_ERNG_FLIV_NG_Mns1p_complex ER demanosylation I | 5 H2O + YDR434W_GPI_G6_M9 → 5 D-mannose + YDR434W_GPI_G6_M8 | endoplasmic reticulum | - | - | -
YDR434W_GPI_G6_M8_COPII_GPI_ERGL1C_sec_Sec12p_Sar1p_Sec23p_Sec24p_Emp24p_Erp1p_Erp2p_Erv25p_Bos1p_Bet1p_complex Pre budding complex forming for GPI-anchored proteins | H2O + GTP + YDR434W_GPI_G6_M8 → H+ + phosphate + GDP + YDR434W_GPI_G6_M8_GPI_G1_COP | endoplasmic reticulum | - | - | -
YDR434W GPI G6 M9 ERAD misfold sec Kar2p complex | 13 H2O + 13 ATP + YDR434W_GPI_G6_M9 → 13 H+ + 13 phosphate + 13 ADP + YDR434W_GPI_G6_M9_misf | endoplasmic reticulum | - | - | -
YDR434W GPI G6 M9 ERAD2B | YDR434W_GPI_G6_M9_misf → YDR434W_GPI_G6_M9_misf_G1 | endoplasmic reticulum | - | - | -
YDR434W_GPI_G6_M9_ER demanosylation_s_ERAD3A_sec_Mns1p_complex | 5 H2O + YDR434W_GPI_G6_M9_misf_G1 → 5 D-mannose + YDR434W_GPI_G6_M9_misf_G2 | endoplasmic reticulum | - | - | -
YDR434W_GPI_G6_M9_ERNG_FL_NG_Htm1p_Pdi1P complex ER demanosylation | 5 H2O + YDR434W_GPI_G6_M9_misf_G2 → 5 D-mannose + YDR434W_GPI_G6_M9_misf_G3 | endoplasmic reticulum | - | - | -
YDR434W GPI G6 M9 GPImisfoldII | H2O + YDR434W_GPI_G6_M9_misf_G3 → 6-O-2-O-alpha-D-mannosyl-(1-2)-{alpha-D-mannosyl-2-O-((2-aminoethyl)phosphoryl)-(1-2)-alpha-D-mannosyl-(1-6)-2-O-((2-aminoethyl)phosphoryl)-alpha-D-mannosyl-(1-4)-alpha-D-glucosaminyl}-O-inositol-P-ceramide C (C26) + YDR434W_GPI_G6_M9_misf_G4 | endoplasmic reticulum | - | - | -
YFL025C_GPI_GPI transfer using sugar and lipid dispatched from misfolded GPI protein_GPIR_complex | 6-O-2-O-alpha-D-mannosyl-(1-2)-{alpha-D-mannosyl-2-O-((2-aminoethyl)phosphoryl)-(1-2)-alpha-D-mannosyl-(1-6)-2-O-((2-aminoethyl)phosphoryl)-alpha-D-mannosyl-(1-4)-alpha-D-glucosaminyl}-O-inositol-P-ceramide C (C26) + YFL025C → H2O + YFL025C_GPI_G6 | endoplasmic reticulum | - | - | -
YFL025C_GPI_G6_ERNG_NG_OSTC_complex ER N-glycosylation | 11 Glucose(3)Mannose(9)GlucoseNAc(2)-PP-dolichol + YFL025C_GPI_G6 → 11 dolichyl phosphate + YFL025C_GPI_G6_G3M9 | endoplasmic reticulum | - | - | -
YFL025C_GPI_G6_ERNG_FLI_NG_Cwh41p_complex ER Glycan trimming I | 11 H2O + YFL025C_GPI_G6_G3M9 → 11 D-glucose + YFL025C_GPI_G6_G2M9 | endoplasmic reticulum | - | - | -
YFL025C_GPI_G6_ERNG_FLII_NG_Rot2p_complex ER Glycan trimming II | 11 H2O + YFL025C_GPI_G6_G2M9 → 11 D-glucose + YFL025C_GPI_G6_G1M9 | endoplasmic reticulum | - | - | -
YFL025C_GPI_G6_ERNG_FLIII_NG_Rot2p_complex ER Glycan trimming III | 11 H2O + YFL025C_GPI_G6_G1M9 → 11 D-glucose + YFL025C_GPI_G6_M9 | endoplasmic reticulum | - | - | -
YFL025C_GPI_G6_ERNG_FLIV_NG_Mns1p_complex ER demanosylation I | 11 H2O + YFL025C_GPI_G6_M9 → 11 D-mannose + YFL025C_GPI_G6_M8 | endoplasmic reticulum | - | - | -
YFL025C_GPI_G6_M8_COPII_GPI_ERGL1C_sec_Sec12p_Sar1p_Sec23p_Sec24p_Emp24p_Erp1p_Erp2p_Erv25p_Bos1p_Bet1p_complex Pre budding complex forming for GPI-anchored proteins | H2O + GTP + YFL025C_GPI_G6_M8 → H+ + phosphate + GDP + YFL025C_GPI_G6_M8_GPI_G1_COP | endoplasmic reticulum | - | - | -
YFL025C GPI G6 M9 ERAD misfold sec Kar2p complex | 26 H2O + 26 ATP + YFL025C_GPI_G6_M9 → 26 H+ + 26 phosphate + 26 ADP + YFL025C_GPI_G6_M9_misf | endoplasmic reticulum | - | - | -
YFL025C GPI G6 M9 ERAD2B | YFL025C_GPI_G6_M9_misf → YFL025C_GPI_G6_M9_misf_G1 | endoplasmic reticulum | - | - | -
YFL025C_GPI_G6_M9_ER demanosylation_s_ERAD3A_sec_Mns1p_complex | 11 H2O + YFL025C_GPI_G6_M9_misf_G1 → 11 D-mannose + YFL025C_GPI_G6_M9_misf_G2 | endoplasmic reticulum | - | - | -
YFL025C_GPI_G6_M9_ERNG_FL_NG_Htm1p_Pdi1P complex ER demanosylation | 11 H2O + YFL025C_GPI_G6_M9_misf_G2 → 11 D-mannose + YFL025C_GPI_G6_M9_misf_G3 | endoplasmic reticulum | - | - | -
YFL025C GPI G6 M9 GPImisfoldII | H2O + YFL025C_GPI_G6_M9_misf_G3 → 6-O-2-O-alpha-D-mannosyl-(1-2)-{alpha-D-mannosyl-2-O-((2-aminoethyl)phosphoryl)-(1-2)-alpha-D-mannosyl-(1-6)-2-O-((2-aminoethyl)phosphoryl)-alpha-D-mannosyl-(1-4)-alpha-D-glucosaminyl}-O-inositol-P-ceramide C (C26) + YFL025C_GPI_G6_M9_misf_G4 | endoplasmic reticulum | - | - | -
YHR188C_DSB_GPI_GPI transfer using sugar and lipid dispatched from misfolded GPI protein_GPIR_complex | 6-O-2-O-alpha-D-mannosyl-(1-2)-{alpha-D-mannosyl-2-O-((2-aminoethyl)phosphoryl)-(1-2)-alpha-D-mannosyl-(1-6)-2-O-((2-aminoethyl)phosphoryl)-alpha-D-mannosyl-(1-4)-alpha-D-glucosaminyl}-O-inositol-P-ceramide C (C26) + YHR188C_DSB → H2O + YHR188C_DSB_GPI_G6 | endoplasmic reticulum | - | - | -
YHR188C_DSB_GPI_G6_ERNG_NG_OSTC_complex ER N-glycosylation | Glucose(3)Mannose(9)GlucoseNAc(2)-PP-dolichol + YHR188C_DSB_GPI_G6 → dolichyl phosphate + YHR188C_DSB_GPI_G6_G3M9 | endoplasmic reticulum | - | - | -
YHR188C_DSB_GPI_G6_ERNG_FLI_NG_Cwh41p_complex ER Glycan trimming I | H2O + YHR188C_DSB_GPI_G6_G3M9 → D-glucose + YHR188C_DSB_GPI_G6_G2M9 | endoplasmic reticulum | - | - | -
YHR188C_DSB_GPI_G6_ERNG_FLII_NG_Rot2p_complex ER Glycan trimming II | H2O + YHR188C_DSB_GPI_G6_G2M9 → D-glucose + YHR188C_DSB_GPI_G6_G1M9 | endoplasmic reticulum | - | - | -
YHR188C_DSB_GPI_G6_ERNG_FLIII_NG_Rot2p_complex ER Glycan trimming III | H2O + YHR188C_DSB_GPI_G6_G1M9 → D-glucose + YHR188C_DSB_GPI_G6_M9 | endoplasmic reticulum | - | - | -
YHR188C_DSB_GPI_G6_ERNG_FLIV_NG_Mns1p_complex ER demanosylation I | H2O + YHR188C_DSB_GPI_G6_M9 → D-mannose + YHR188C_DSB_GPI_G6_M8 | endoplasmic reticulum | - | - | -
YHR188C_DSB_GPI_G6_M8_COPII_GPI_ERGL1C_sec_Sec12p_Sar1p_Sec23p_Sec24p_Emp24p_Erp1p_Erp2p_Erv25p_Bos1p_Bet1p_complex Pre budding complex forming for GPI-anchored proteins | H2O + GTP + YHR188C_DSB_GPI_G6_M8 → H+ + phosphate + GDP + YHR188C_DSB_GPI_G6_M8_GPI_G1_COP | endoplasmic reticulum | - | - | -
YHR188C DSB GPI G6 M9 ERAD misfold sec Kar2p complex | 15 H2O + 15 ATP + YHR188C_DSB_GPI_G6_M9 → 15 H+ + 15 phosphate + 15 ADP + YHR188C_DSB_GPI_G6_M9_misf | endoplasmic reticulum | - | - | -
YHR188C DSB GPI G6 M9 ERAD2A sec Pdi1p complex | 2 glutathione + YHR188C_DSB_GPI_G6_M9_misf → 2 H+ + glutathione disulfide + YHR188C_DSB_GPI_G6_M9_misf_G1 | endoplasmic reticulum | - | - | -
YHR188C_DSB_GPI_G6_M9_ER demanosylation_s_ERAD3A_sec_Mns1p_complex | H2O + YHR188C_DSB_GPI_G6_M9_misf_G1 → D-mannose + YHR188C_DSB_GPI_G6_M9_misf_G2 | endoplasmic reticulum | - | - | -
YHR188C_DSB_GPI_G6_M9_ERNG_FL_NG_Htm1p_Pdi1P complex ER demanosylation | H2O + YHR188C_DSB_GPI_G6_M9_misf_G2 → D-mannose + YHR188C_DSB_GPI_G6_M9_misf_G3 | endoplasmic reticulum | - | - | -
YHR188C DSB GPI G6 M9 GPImisfoldII | H2O + YHR188C_DSB_GPI_G6_M9_misf_G3 → 6-O-2-O-alpha-D-mannosyl-(1-2)-{alpha-D-mannosyl-2-O-((2-aminoethyl)phosphoryl)-(1-2)-alpha-D-mannosyl-(1-6)-2-O-((2-aminoethyl)phosphoryl)-alpha-D-mannosyl-(1-4)-alpha-D-glucosaminyl}-O-inositol-P-ceramide C (C26) + YHR188C_DSB_GPI_G6_M9_misf_G4 | endoplasmic reticulum | - | - | -
YLR088W_GPI_GPI transfer using sugar and lipid dispatched from misfolded GPI protein_GPIR_complex | 6-O-2-O-alpha-D-mannosyl-(1-2)-{alpha-D-mannosyl-2-O-((2-aminoethyl)phosphoryl)-(1-2)-alpha-D-mannosyl-(1-6)-2-O-((2-aminoethyl)phosphoryl)-alpha-D-mannosyl-(1-4)-alpha-D-glucosaminyl}-O-inositol-P-ceramide C (C26) + YLR088W → H2O + YLR088W_GPI_G6 | endoplasmic reticulum | - | - | -
YLR088W_GPI_G6_ERNG_NG_OSTC_complex ER N-glycosylation | Glucose(3)Mannose(9)GlucoseNAc(2)-PP-dolichol + YLR088W_GPI_G6 → dolichyl phosphate + YLR088W_GPI_G6_G3M9 | endoplasmic reticulum | - | - | -
YLR088W_GPI_G6_ERNG_FLI_NG_Cwh41p_complex ER Glycan trimming I | H2O + YLR088W_GPI_G6_G3M9 → D-glucose + YLR088W_GPI_G6_G2M9 | endoplasmic reticulum | - | - | -
YLR088W_GPI_G6_ERNG_FLII_NG_Rot2p_complex ER Glycan trimming II | H2O + YLR088W_GPI_G6_G2M9 → D-glucose + YLR088W_GPI_G6_G1M9 | endoplasmic reticulum | - | - | -
YLR088W_GPI_G6_ERNG_FLIII_NG_Rot2p_complex ER Glycan trimming III | H2O + YLR088W_GPI_G6_G1M9 → D-glucose + YLR088W_GPI_G6_M9 | endoplasmic reticulum | - | - | -
YLR088W_GPI_G6_ERNG_FLIV_NG_Mns1p_complex ER demanosylation I | H2O + YLR088W_GPI_G6_M9 → D-mannose + YLR088W_GPI_G6_M8 | endoplasmic reticulum | - | - | -
YLR088W_GPI_G6_M8_COPII_GPI_ERGL1C_sec_Sec12p_Sar1p_Sec23p_Sec24p_Emp24p_Erp1p_Erp2p_Erv25p_Bos1p_Bet1p_complex Pre budding complex forming for GPI-anchored proteins | H2O + GTP + YLR088W_GPI_G6_M8 → H+ + phosphate + GDP + YLR088W_GPI_G6_M8_GPI_G1_COP | endoplasmic reticulum | - | - | -
YLR088W GPI G6 M9 ERAD misfold sec Kar2p complex | 15 H2O + 15 ATP + YLR088W_GPI_G6_M9 → 15 H+ + 15 phosphate + 15 ADP + YLR088W_GPI_G6_M9_misf | endoplasmic reticulum | - | - | -
YLR088W GPI G6 M9 ERAD2B | YLR088W_GPI_G6_M9_misf → YLR088W_GPI_G6_M9_misf_G1 | endoplasmic reticulum | - | - | -
YLR088W_GPI_G6_M9_ER demanosylation_s_ERAD3A_sec_Mns1p_complex | H2O + YLR088W_GPI_G6_M9_misf_G1 → D-mannose + YLR088W_GPI_G6_M9_misf_G2 | endoplasmic reticulum | - | - | -
YLR088W_GPI_G6_M9_ERNG_FL_NG_Htm1p_Pdi1P complex ER demanosylation | H2O + YLR088W_GPI_G6_M9_misf_G2 → D-mannose + YLR088W_GPI_G6_M9_misf_G3 | endoplasmic reticulum | - | - | -
YLR088W GPI G6 M9 GPImisfoldII | H2O + YLR088W_GPI_G6_M9_misf_G3 → 6-O-2-O-alpha-D-mannosyl-(1-2)-{alpha-D-mannosyl-2-O-((2-aminoethyl)phosphoryl)-(1-2)-alpha-D-mannosyl-(1-6)-2-O-((2-aminoethyl)phosphoryl)-alpha-D-mannosyl-(1-4)-alpha-D-glucosaminyl}-O-inositol-P-ceramide C (C26) + YLR088W_GPI_G6_M9_misf_G4 | endoplasmic reticulum | - | - | -
YLR459W_GPI_GPI transfer using sugar and lipid dispatched from misfolded GPI protein_GPIR_complex | 6-O-2-O-alpha-D-mannosyl-(1-2)-{alpha-D-mannosyl-2-O-((2-aminoethyl)phosphoryl)-(1-2)-alpha-D-mannosyl-(1-6)-2-O-((2-aminoethyl)phosphoryl)-alpha-D-mannosyl-(1-4)-alpha-D-glucosaminyl}-O-inositol-P-ceramide C (C26) + YLR459W → H2O + YLR459W_GPI_G6 | endoplasmic reticulum | - | - | -
YLR459W GPI G6 ERAD misfold sec Kar2p complex | 10 H2O + 10 ATP + YLR459W_GPI_G6 → 10 H+ + 10 phosphate + 10 ADP + YLR459W_GPI_G6_misf | endoplasmic reticulum | - | - | -
YLR459W GPI G6 ERAD2B | YLR459W_GPI_G6_misf → YLR459W_GPI_G6_misf_G1 | endoplasmic reticulum | - | - | -
YLR459W_GPI_G6_ER no real function3 | YLR459W_GPI_G6_misf_G1 → YLR459W_GPI_G6_misf_G2 | endoplasmic reticulum | - | - | -
YLR459W_GPI_G6_ER no real function4 | YLR459W_GPI_G6_misf_G2 → YLR459W_GPI_G6_misf_G3 | endoplasmic reticulum | - | - | -
YLR459W GPI G6 GPImisfoldII | H2O + YLR459W_GPI_G6_misf_G3 → 6-O-2-O-alpha-D-mannosyl-(1-2)-{alpha-D-mannosyl-2-O-((2-aminoethyl)phosphoryl)-(1-2)-alpha-D-mannosyl-(1-6)-2-O-((2-aminoethyl)phosphoryl)-alpha-D-mannosyl-(1-4)-alpha-D-glucosaminyl}-O-inositol-P-ceramide C (C26) + YLR459W_GPI_G6_misf_G4 | endoplasmic reticulum | - | - | -
dummyER_DSB_GPI_GPI transfer using sugar and lipid dispatched from misfolded GPI protein_GPIR_complex | 0.0197254 6-O-2-O-alpha-D-mannosyl-(1-2)-{alpha-D-mannosyl-2-O-((2-aminoethyl)phosphoryl)-(1-2)-alpha-D-mannosyl-(1-6)-2-O-((2-aminoethyl)phosphoryl)-alpha-D-mannosyl-(1-4)-alpha-D-glucosaminyl}-O-inositol-P-ceramide C (C26) + dummyER_DSB → 0.0197254 H2O + dummyER_DSB_GPI_G6 | endoplasmic reticulum | - | - | -
YLR459W GPI G6 sec Cue1p Ubc6p Ubc7p Hrd1p Hrd3p Der1p complex | YLR459W_GPI_G6_misf_G4 → YLR459W_GPI_G6_misf_G5 | endoplasmic reticulum | - | - | -
YLR459W GPI G6 ERADM2 sec Cue1p Ubc6p Ubc7p Doa10p complex | YLR459W_GPI_G6_misf_G4 → YLR459W_GPI_G6_misf_G5 | endoplasmic reticulum | - | - | -
YLR459W GPI G6 cycle accumulation | YLR459W_GPI_G6_misf → YLR459W_GPI_G6_misf2 | endoplasmic reticulum | - | - | -
YLR459W GPI G6 cycle accumulation sec acc kar2p complex | 100 H2O + 100 ATP + YLR459W_GPI_G6_misf2 → 100 H+ + 100 phosphate + 100 ADP + YLR459W_GPI_G6_misfolding_acc | endoplasmic reticulum | - | - | -
YLR459W_GPI_G6_COPII_GPI_ERGL1C_sec_Sec12p_Sar1p_Sec23p_Sec24p_Emp24p_Erp1p_Erp2p_Erv25p_Bos1p_Bet1p_complex Pre budding complex forming for GPI-anchored proteins | H2O + GTP + YLR459W_GPI_G6 → H+ + phosphate + GDP + YLR459W_GPI_G6_GPI_G1_COP | endoplasmic reticulum | - | - | -
YLR088W GPI G6 M9 sec Cue1p Ubc6p Ubc7p Hrd1p Hrd3p Der1p complex | YLR088W_GPI_G6_M9_misf_G4 → YLR088W_GPI_G6_M9_misf_G5 | endoplasmic reticulum | - | - | -
YLR088W GPI G6 M9 ERADM2 sec Cue1p Ubc6p Ubc7p Doa10p complex | YLR088W_GPI_G6_M9_misf_G4 → YLR088W_GPI_G6_M9_misf_G5 | endoplasmic reticulum | - | - | -
YLR088W GPI G6 M9 cycle accumulation | YLR088W_GPI_G6_M9_misf → YLR088W_GPI_G6_M9_misf2 | endoplasmic reticulum | - | - | -
YLR088W GPI G6 M9 cycle accumulation sec acc kar2p complex | 150 H2O + 150 ATP + YLR088W_GPI_G6_M9_misf2 → 150 H+ + 150 phosphate + 150 ADP + YLR088W_GPI_G6_M9_misfolding_acc | endoplasmic reticulum | - | - | -
YHR188C DSB GPI G6 M9 sec Cue1p Ubc6p Ubc7p Hrd1p Hrd3p Der1p complex | YHR188C_DSB_GPI_G6_M9_misf_G4 → YHR188C_DSB_GPI_G6_M9_misf_G5 | endoplasmic reticulum | - | - | -
YHR188C DSB GPI G6 M9 ERADM2 sec Cue1p Ubc6p Ubc7p Doa10p complex | YHR188C_DSB_GPI_G6_M9_misf_G4 → YHR188C_DSB_GPI_G6_M9_misf_G5 | endoplasmic reticulum | - | - | -
YHR188C DSB GPI G6 M9 cycle accumulation sec pdi1p ero1p complex | 10 oxygen + 20 glutathione + YHR188C_DSB_GPI_G6_M9_misf → 10 glutathione disulfide + 10 hydrogen peroxide + YHR188C_DSB_GPI_G6_M9_misf2 | endoplasmic reticulum | - | - | -
YHR188C DSB GPI G6 M9 cycle accumulation sec acc kar2p complex | 150 H2O + 150 ATP + YHR188C_DSB_GPI_G6_M9_misf2 → 150 H+ + 150 phosphate + 150 ADP + YHR188C_DSB_GPI_G6_M9_misfolding_acc | endoplasmic reticulum | - | - | -
YFL025C GPI G6 M9 sec Cue1p Ubc6p Ubc7p Hrd1p Hrd3p Der1p complex | YFL025C_GPI_G6_M9_misf_G4 → YFL025C_GPI_G6_M9_misf_G5 | endoplasmic reticulum | - | - | -
YFL025C GPI G6 M9 ERADM2 sec Cue1p Ubc6p Ubc7p Doa10p complex | YFL025C_GPI_G6_M9_misf_G4 → YFL025C_GPI_G6_M9_misf_G5 | endoplasmic reticulum | - | - | -
YFL025C GPI G6 M9 cycle accumulation | YFL025C_GPI_G6_M9_misf → YFL025C_GPI_G6_M9_misf2 | endoplasmic reticulum | - | - | -
YFL025C GPI G6 M9 cycle accumulation sec acc kar2p complex | 260 H2O + 260 ATP + YFL025C_GPI_G6_M9_misf2 → 260 H+ + 260 phosphate + 260 ADP + YFL025C_GPI_G6_M9_misfolding_acc | endoplasmic reticulum | - | - | -
YDR434W GPI G6 M9 sec Cue1p Ubc6p Ubc7p Hrd1p Hrd3p Der1p complex | YDR434W_GPI_G6_M9_misf_G4 → YDR434W_GPI_G6_M9_misf_G5 | endoplasmic reticulum | - | - | -
YDR434W GPI G6 M9 ERADM2 sec Cue1p Ubc6p Ubc7p Doa10p complex | YDR434W_GPI_G6_M9_misf_G4 → YDR434W_GPI_G6_M9_misf_G5 | endoplasmic reticulum | - | - | -
YDR434W GPI G6 M9 cycle accumulation | YDR434W_GPI_G6_M9_misf → YDR434W_GPI_G6_M9_misf2 | endoplasmic reticulum | - | - | -
YDR434W GPI G6 M9 cycle accumulation sec acc kar2p complex | 130 H2O + 130 ATP + YDR434W_GPI_G6_M9_misf2 → 130 H+ + 130 phosphate + 130 ADP + YDR434W_GPI_G6_M9_misfolding_acc | endoplasmic reticulum | - | - | -
YDR331W DSB GPI G6 M9 sec Cue1p Ubc6p Ubc7p Hrd1p Hrd3p Der1p complex | YDR331W_DSB_GPI_G6_M9_misf_G4 → YDR331W_DSB_GPI_G6_M9_misf_G5 | endoplasmic reticulum | - | - | -
YDR331W DSB GPI G6 M9 ERADM2 sec Cue1p Ubc6p Ubc7p Doa10p complex | YDR331W_DSB_GPI_G6_M9_misf_G4 → YDR331W_DSB_GPI_G6_M9_misf_G5 | endoplasmic reticulum | - | - | -
YDR331W DSB GPI G6 M9 cycle accumulation sec pdi1p ero1p complex | 10 oxygen + 20 glutathione + YDR331W_DSB_GPI_G6_M9_misf → 10 glutathione disulfide + 10 hydrogen peroxide + YDR331W_DSB_GPI_G6_M9_misf2 | endoplasmic reticulum | - | - | -
YDR331W DSB GPI G6 M9 cycle accumulation sec acc kar2p complex | 100 H2O + 100 ATP + YDR331W_DSB_GPI_G6_M9_misf2 → 100 H+ + 100 phosphate + 100 ADP + YDR331W_DSB_GPI_G6_M9_misfolding_acc | endoplasmic reticulum | - | - | -
YCR017C GPI G6 M9 sec Cue1p Ubc6p Ubc7p Hrd1p Hrd3p Der1p complex | YCR017C_GPI_G6_M9_misf_G4 → YCR017C_GPI_G6_M9_misf_G5 | endoplasmic reticulum | - | - | -
YCR017C GPI G6 M9 ERADM2 sec Cue1p Ubc6p Ubc7p Doa10p complex | YCR017C_GPI_G6_M9_misf_G4 → YCR017C_GPI_G6_M9_misf_G5 | endoplasmic reticulum | - | - | -
YCR017C GPI G6 M9 cycle accumulation | YCR017C_GPI_G6_M9_misf → YCR017C_GPI_G6_M9_misf2 | endoplasmic reticulum | - | - | -
YCR017C GPI G6 M9 cycle accumulation sec acc kar2p complex | 240 H2O + 240 ATP + YCR017C_GPI_G6_M9_misf2 → 240 H+ + 240 phosphate + 240 ADP + YCR017C_GPI_G6_M9_misfolding_acc | endoplasmic reticulum | - | - | -
YPL175W GPI G6 sec Cue1p Ubc6p Ubc7p Hrd1p Hrd3p Der1p complex | YPL175W_GPI_G6_misf_G4 → YPL175W_GPI_G6_misf_G5 | endoplasmic reticulum | - | - | -
YPL175W GPI G6 ERADM2 sec Cue1p Ubc6p Ubc7p Doa10p complex | YPL175W_GPI_G6_misf_G4 → YPL175W_GPI_G6_misf_G5 | endoplasmic reticulum | - | - | -
YPL175W GPI G6 cycle accumulation | YPL175W_GPI_G6_misf → YPL175W_GPI_G6_misf2 | endoplasmic reticulum | - | - | -
YPL175W GPI G6 cycle accumulation sec acc kar2p complex | 110 H2O + 110 ATP + YPL175W_GPI_G6_misf2 → 110 H+ + 110 phosphate + 110 ADP + YPL175W_GPI_G6_misfolding_acc | endoplasmic reticulum | - | - | -
YPL175W_GPI_G6_COPII_GPI_ERGL1C_sec_Sec12p_Sar1p_Sec23p_Sec24p_Emp24p_Erp1p_Erp2p_Erv25p_Bos1p_Bet1p_complex Pre budding complex forming for GPI-anchored proteins | H2O + GTP + YPL175W_GPI_G6 → H+ + phosphate + GDP + YPL175W_GPI_G6_GPI_G1_COP | endoplasmic reticulum | - | - | -
YPL076W_GPI_G6_Survaliancecplx formation of misfoled protein | YPL076W_GPI_G6_misf_G4 → YPL076W_GPI_G6_misf_G5 | endoplasmic reticulum | - | - | -
YPL076W GPI G6 cycle accumulation | YPL076W_GPI_G6_misf → YPL076W_GPI_G6_misf2 | endoplasmic reticulum | - | - | -
YPL076W GPI G6 cycle accumulation sec acc kar2p complex | 70 H2O + 70 ATP + YPL076W_GPI_G6_misf2 → 70 H+ + 70 phosphate + 70 ADP + YPL076W_GPI_G6_misfolding_acc | endoplasmic reticulum | - | - | -
YPL076W_GPI_G6_COPII_GPI_ERGL1C_sec_Sec12p_Sar1p_Sec23p_Sec24p_Emp24p_Erp1p_Erp2p_Erv25p_Bos1p_Bet1p_complex Pre budding complex forming for GPI-anchored proteins | H2O + GTP + YPL076W_GPI_G6 → H+ + phosphate + GDP + YPL076W_GPI_G6_GPI_G1_COP | endoplasmic reticulum | - | - | -
YOR149C GPI G6 M9 sec Cue1p Ubc6p Ubc7p Hrd1p Hrd3p Der1p complex | YOR149C_GPI_G6_M9_misf_G4 → YOR149C_GPI_G6_M9_misf_G5 | endoplasmic reticulum | - | - | -
YOR149C GPI G6 M9 ERADM2 sec Cue1p Ubc6p Ubc7p Doa10p complex | YOR149C_GPI_G6_M9_misf_G4 → YOR149C_GPI_G6_M9_misf_G5 | endoplasmic reticulum | - | - | -
YOR149C GPI G6 M9 cycle accumulation | YOR149C_GPI_G6_M9_misf → YOR149C_GPI_G6_M9_misf2 | endoplasmic reticulum | - | - | -
YOR149C GPI G6 M9 cycle accumulation sec acc kar2p complex | 130 H2O + 130 ATP + YOR149C_GPI_G6_M9_misf2 → 130 H+ + 130 phosphate + 130 ADP + YOR149C_GPI_G6_M9_misfolding_acc | endoplasmic reticulum | - | - | -
YOL011W_GPI_G6_M9_Survaliancecplx formation of misfoled protein_Yos9p_Hrd3p_Hrd1p_Usa1p_Der1p | YOL011W_GPI_G6_M9_misf_G4 → YOL011W_GPI_G6_M9_misf_G5 | endoplasmic reticulum | - | - | -
YOL011W GPI G6 M9 cycle accumulation | YOL011W_GPI_G6_M9_misf → YOL011W_GPI_G6_M9_misf2 | endoplasmic reticulum | - | - | -
YOL011W GPI G6 M9 cycle accumulation sec acc kar2p complex | 170 H2O + 170 ATP + YOL011W_GPI_G6_M9_misf2 → 170 H+ + 170 phosphate + 170 ADP + YOL011W_GPI_G6_M9_misfolding_acc | endoplasmic reticulum | - | - | -
YNL038W_GPI_G6_Survaliancecplx formation of misfoled protein | YNL038W_GPI_G6_misf_G4 → YNL038W_GPI_G6_misf_G5 | endoplasmic reticulum | - | - | -
YNL038W GPI G6 cycle accumulation | YNL038W_GPI_G6_misf → YNL038W_GPI_G6_misf2 | endoplasmic reticulum | - | - | -
YNL038W GPI G6 cycle accumulation sec acc kar2p complex | 60 H2O + 60 ATP + YNL038W_GPI_G6_misf2 → 60 H+ + 60 phosphate + 60 ADP + YNL038W_GPI_G6_misfolding_acc | endoplasmic reticulum | - | - | -
YNL038W_GPI_G6_COPII_GPI_ERGL1C_sec_Sec12p_Sar1p_Sec23p_Sec24p_Emp24p_Erp1p_Erp2p_Erv25p_Bos1p_Bet1p_complex Pre budding complex forming for GPI-anchored proteins | H2O + GTP + YNL038W_GPI_G6 → H+ + phosphate + GDP + YNL038W_GPI_G6_GPI_G1_COP | endoplasmic reticulum | - | - | -
YMR008C_GPI_G6_M9_Survaliancecplx formation of misfoled protein_Yos9p_Hrd3p_Hrd1p_Usa1p_Der1p | YMR008C_GPI_G6_M9_misf_G4 → YMR008C_GPI_G6_M9_misf_G5 | endoplasmic reticulum | - | - | -
YMR008C GPI G6 M9 cycle accumulation | YMR008C_GPI_G6_M9_misf → YMR008C_GPI_G6_M9_misf2 | endoplasmic reticulum | - | - | -
YMR008C GPI G6 M9 cycle accumulation sec acc kar2p complex | 170 H2O + 170 ATP + YMR008C_GPI_G6_M9_misf2 → 170 H+ + 170 phosphate + 170 ADP + YMR008C_GPI_G6_M9_misfolding_acc | endoplasmic reticulum | - | - | -
YMR006C_GPI_G6_M9_Survaliancecplx formation of misfoled protein_Yos9p_Hrd3p_Hrd1p_Usa1p_Der1p | YMR006C_GPI_G6_M9_misf_G4 → YMR006C_GPI_G6_M9_misf_G5 | endoplasmic reticulum | - | - | -
YMR006C GPI G6 M9 cycle accumulation | YMR006C_GPI_G6_M9_misf → YMR006C_GPI_G6_M9_misf2 | endoplasmic reticulum | - | - | -
YMR006C GPI G6 M9 cycle accumulation sec acc kar2p complex | 180 H2O + 180 ATP + YMR006C_GPI_G6_M9_misf2 → 180 H+ + 180 phosphate + 180 ADP + YMR006C_GPI_G6_M9_misfolding_acc | endoplasmic reticulum | - | - | -
YLL031C GPI G6 M9 sec Cue1p Ubc6p Ubc7p Hrd1p Hrd3p Der1p complex | YLL031C_GPI_G6_M9_misf_G4 → YLL031C_GPI_G6_M9_misf_G5 | endoplasmic reticulum | - | - | -
YLL031C GPI G6 M9 ERADM2 sec Cue1p Ubc6p Ubc7p Doa10p complex | YLL031C_GPI_G6_M9_misf_G4 → YLL031C_GPI_G6_M9_misf_G5 | endoplasmic reticulum | - | - | -
YLL031C GPI G6 M9 cycle accumulation | YLL031C_GPI_G6_M9_misf → YLL031C_GPI_G6_M9_misf2 | endoplasmic reticulum | - | - | -
YLL031C GPI G6 M9 cycle accumulation sec acc kar2p complex | 250 H2O + 250 ATP + YLL031C_GPI_G6_M9_misf2 → 250 H+ + 250 phosphate + 250 ADP + YLL031C_GPI_G6_M9_misfolding_acc | endoplasmic reticulum | - | - | -
YKL165C GPI G6 M9 sec Cue1p Ubc6p Ubc7p Hrd1p Hrd3p Der1p complex | YKL165C_GPI_G6_M9_misf_G4 → YKL165C_GPI_G6_M9_misf_G5 | endoplasmic reticulum | - | - | -
YKL165C GPI G6 M9 ERADM2 sec Cue1p Ubc6p Ubc7p Doa10p complex | YKL165C_GPI_G6_M9_misf_G4 → YKL165C_GPI_G6_M9_misf_G5 | endoplasmic reticulum | - | - | -
YKL165C GPI G6 M9 cycle accumulation | YKL165C_GPI_G6_M9_misf → YKL165C_GPI_G6_M9_misf2 | endoplasmic reticulum | - | - | -
YKL165C GPI G6 M9 cycle accumulation sec acc kar2p complex | 230 H2O + 230 ATP + YKL165C_GPI_G6_M9_misf2 → 230 H+ + 230 phosphate + 230 ADP + YKL165C_GPI_G6_M9_misfolding_acc | endoplasmic reticulum | - | - | -
YJR013W GPI G6 sec Cue1p Ubc6p Ubc7p Hrd1p Hrd3p Der1p complex | YJR013W_GPI_G6_misf_G4 → YJR013W_GPI_G6_misf_G5 | endoplasmic reticulum | - | - | -
YJR013W GPI G6 ERADM2 sec Cue1p Ubc6p Ubc7p Doa10p complex | YJR013W_GPI_G6_misf_G4 → YJR013W_GPI_G6_misf_G5 | endoplasmic reticulum | - | - | -
YJR013W GPI G6 cycle accumulation | YJR013W_GPI_G6_misf → YJR013W_GPI_G6_misf2 | endoplasmic reticulum | - | - | -
YJR013W GPI G6 cycle accumulation sec acc kar2p complex | 100 H2O + 100 ATP + YJR013W_GPI_G6_misf2 → 100 H+ + 100 phosphate + 100 ADP + YJR013W_GPI_G6_misfolding_acc | endoplasmic reticulum | - | - | -
YJR013W_GPI_G6_COPII_GPI_ERGL1C_sec_Sec12p_Sar1p_Sec23p_Sec24p_Emp24p_Erp1p_Erp2p_Erv25p_Bos1p_Bet1p_complex Pre budding complex forming for GPI-anchored proteins | H2O + GTP + YJR013W_GPI_G6 → H+ + phosphate + GDP + YJR013W_GPI_G6_GPI_G1_COP | endoplasmic reticulum | - | - | -
YJL091C GPI G6 sec Cue1p Ubc6p Ubc7p Hrd1p Hrd3p Der1p complex | YJL091C_GPI_G6_misf_G4 → YJL091C_GPI_G6_misf_G5 | endoplasmic reticulum | - | - | -
YJL091C GPI G6 ERADM2 sec Cue1p Ubc6p Ubc7p Doa10p complex | YJL091C_GPI_G6_misf_G4 → YJL091C_GPI_G6_misf_G5 | endoplasmic reticulum | - | - | -
YJL091C GPI G6 cycle accumulation | YJL091C_GPI_G6_misf → YJL091C_GPI_G6_misf2 | endoplasmic reticulum | - | - | -
YJL091C GPI G6 cycle accumulation sec acc kar2p complex | 120 H2O + 120 ATP + YJL091C_GPI_G6_misf2 → 120 H+ + 120 phosphate + 120 ADP + YJL091C_GPI_G6_misfolding_acc | endoplasmic reticulum | - | - | -
YJL091C_GPI_G6_COPII_GPI_ERGL1C_sec_Sec12p_Sar1p_Sec23p_Sec24p_Emp24p_Erp1p_Erp2p_Erv25p_Bos1p_Bet1p_complex Pre budding complex forming for GPI-anchored proteins | H2O + GTP + YJL091C_GPI_G6 → H+ + phosphate + GDP + YJL091C_GPI_G6_GPI_G1_COP | endoplasmic reticulum | - | - | -
YJL062W GPI G6 M9 sec Cue1p Ubc6p Ubc7p Hrd1p Hrd3p Der1p complex | YJL062W_GPI_G6_M9_misf_G4 → YJL062W_GPI_G6_M9_misf_G5 | endoplasmic reticulum | - | - | -
YJL062W GPI G6 M9 ERADM2 sec Cue1p Ubc6p Ubc7p Doa10p complex | YJL062W_GPI_G6_M9_misf_G4 → YJL062W_GPI_G6_M9_misf_G5 | endoplasmic reticulum | - | - | -
YJL062W GPI G6 M9 cycle accumulation | YJL062W_GPI_G6_M9_misf → YJL062W_GPI_G6_M9_misf2 | endoplasmic reticulum | - | - | -
YJL062W GPI G6 M9 cycle accumulation sec acc kar2p complex | 210 H2O + 210 ATP + YJL062W_GPI_G6_M9_misf2 → 210 H+ + 210 phosphate + 210 ADP + YJL062W_GPI_G6_M9_misfolding_acc | endoplasmic reticulum | - | - | -
YGR216C_GPI_G6_Survaliancecplx formation of misfoled protein | YGR216C_GPI_G6_misf_G4 → YGR216C_GPI_G6_misf_G5 | endoplasmic reticulum | - | - | -
YGR216C GPI G6 cycle accumulation | YGR216C_GPI_G6_misf → YGR216C_GPI_G6_misf2 | endoplasmic reticulum | - | - | -
YGR216C GPI G6 cycle accumulation sec acc kar2p complex | 150 H2O + 150 ATP + YGR216C_GPI_G6_misf2 → 150 H+ + 150 phosphate + 150 ADP + YGR216C_GPI_G6_misfolding_acc | endoplasmic reticulum | - | - | -
YGR216C_GPI_G6_COPII_GPI_ERGL1C_sec_Sec12p_Sar1p_Sec23p_Sec24p_Emp24p_Erp1p_Erp2p_Erv25p_Bos1p_Bet1p_complex Pre budding complex forming for GPI-anchored proteins | H2O + GTP + YGR216C_GPI_G6 → H+ + phosphate + GDP + YGR216C_GPI_G6_GPI_G1_COP | endoplasmic reticulum | - | - | -
YGL142C GPI G6 sec Cue1p Ubc6p Ubc7p Hrd1p Hrd3p Der1p complex | YGL142C_GPI_G6_misf_G4 → YGL142C_GPI_G6_misf_G5 | endoplasmic reticulum | - | - | -
YGL142C GPI G6 ERADM2 sec Cue1p Ubc6p Ubc7p Doa10p complex | YGL142C_GPI_G6_misf_G4 → YGL142C_GPI_G6_misf_G5 | endoplasmic reticulum | - | - | -
YGL142C GPI G6 cycle accumulation | YGL142C_GPI_G6_misf → YGL142C_GPI_G6_misf2 | endoplasmic reticulum | - | - | -
YGL142C GPI G6 cycle accumulation sec acc kar2p complex | 150 H2O + 150 ATP + YGL142C_GPI_G6_misf2 → 150 H+ + 150 phosphate + 150 ADP + YGL142C_GPI_G6_misfolding_acc | endoplasmic reticulum | - | - | -
YGL142C_GPI_G6_COPII_GPI_ERGL1C_sec_Sec12p_Sar1p_Sec23p_Sec24p_Emp24p_Erp1p_Erp2p_Erv25p_Bos1p_Bet1p_complex Pre budding complex forming for GPI-anchored proteins | H2O + GTP + YGL142C_GPI_G6 → H+ + phosphate + GDP + YGL142C_GPI_G6_GPI_G1_COP | endoplasmic reticulum | - | - | -
YDR437W GPI G6 sec Cue1p Ubc6p Ubc7p Hrd1p Hrd3p Der1p complex | YDR437W_GPI_G6_misf_G4 → YDR437W_GPI_G6_misf_G5 | endoplasmic reticulum | - | - | -
YDR437W GPI G6 ERADM2 sec Cue1p Ubc6p Ubc7p Doa10p complex | YDR437W_GPI_G6_misf_G4 → YDR437W_GPI_G6_misf_G5 | endoplasmic reticulum | - | - | -
YDR437W GPI G6 cycle accumulation | YDR437W_GPI_G6_misf → YDR437W_GPI_G6_misf2 | endoplasmic reticulum | - | - | -
YDR437W GPI G6 cycle accumulation sec acc kar2p complex | 40 H2O + 40 ATP + YDR437W_GPI_G6_misf2 → 40 H+ + 40 phosphate + 40 ADP + YDR437W_GPI_G6_misfolding_acc | endoplasmic reticulum | - | - | -
YDR437W_GPI_G6_COPII_GPI_ERGL1C_sec_Sec12p_Sar1p_Sec23p_Sec24p_Emp24p_Erp1p_Erp2p_Erv25p_Bos1p_Bet1p_complex Pre budding complex forming for GPI-anchored proteins | H2O + GTP + YDR437W_GPI_G6 → H+ + phosphate + GDP + YDR437W_GPI_G6_GPI_G1_COP | endoplasmic reticulum | - | - | -
dummyER_DSB_GPI_G6_OG_M1_M9_Survaliancecplx formation of misfoled protein_Yos9p_Hrd3p_Hrd1p_Usa1p_Der1p | dummyER_DSB_GPI_G6_OG_M1_M9_misf_G4 → dummyER_DSB_GPI_G6_OG_M1_M9_misf_G5 | endoplasmic reticulum | - | - | -
dummyER DSB GPI G6 OG M1 M9 cycle accumulation sec pdi1p ero1p complex | 0.702217 oxygen + 1.40443 glutathione + dummyER_DSB_GPI_G6_OG_M1_M9_misf → 0.702217 glutathione disulfide + 0.702217 hydrogen peroxide + dummyER_DSB_GPI_G6_OG_M1_M9_misf2 | endoplasmic reticulum | - | - | -
dummyER DSB GPI G6 OG M1 M9 cycle accumulation sec acc kar2p complex | dummyER_DSB_GPI_G6_OG_M1_M9_misf2 → dummyER_DSB_GPI_G6_OG_M1_M9_misfolding_acc | endoplasmic reticulum | - | - | -
GPI-anchor assembly, step 2 | H+ + 6-(alpha-D-glucosaminyl)-1-phosphatidyl-1D-myo-inositol + acetate → H2O + 6-(N-acetyl-alpha-D-glucosaminyl)-1-phosphatidyl-1D-myo-inositol | endoplasmic reticulum | - | GPI12 | -
GPI-anchor assembly, step 2 | H2O + 6-(N-acetyl-alpha-D-glucosaminyl)-1-phosphatidyl-1D-myo-inositol → H+ + 6-(alpha-D-glucosaminyl)-1-phosphatidyl-1D-myo-inositol + acetate | endoplasmic reticulum | - | GPI12 | -
serine palmitotransferase | palmitoyl-CoA + L-serine → 3-ketosphinganine + coenzyme A + carbon dioxide | endoplasmic reticulum | - | TSC3 and LCB2 and LCB1 | -
3-dehydrosphinganine reductase | 3-ketosphinganine + 2 H+ + NADPH → NADP(+) + sphinganine | endoplasmic reticulum | - | TSC10 | -
ceramide-1 synthase (26C) | sphinganine + hexacosanoyl-CoA → H+ + coenzyme A + ceramide-1 (C26) | endoplasmic reticulum | - | LAC1 and LIP1 | -